# Lysine degradation - Pseudoalteromonas translucida TAC125
KEGG pathway pha00310
Organism: Pseudoalteromonas translucida TAC125 (Prokaryotes > Bacteria > other Gammaproteobacteria > Pseudoalteromonas)
The steps and any description are KEGG's general ones. This genome's genes are matched to them by orthology.
Class: Metabolism > Amino acid metabolism

## Reactions
- 5-Oxopentanoate <=> Glutarate. 5-Oxopentanoate + NAD+ + H2O <=> Glutarate + NADH + H+ (R02401, EC 1.2.1.20). Catalysed by succinate-semialdehyde dehydrogenase / glutarate-semialdehyde dehydrogenase: gabD (PSHAa2665), gabD (PSHAa2402), PSHAa1590.
- Crotonoyl-CoA => (S)-3-Hydroxybutanoyl-CoA. (S)-3-Hydroxybutanoyl-CoA <=> Crotonoyl-CoA + H2O (R03026, EC 4.2.1.17). Catalysed by enoyl-CoA hydratase: paaF (PSHAa0882); 3-hydroxyacyl-CoA dehydrogenase / enoyl-CoA hydratase / 3-hydroxybutyryl-CoA epimerase: fadJ (PSHAa0967); 3-hydroxyacyl-CoA dehydrogenase / enoyl-CoA hydratase / 3-hydroxybutyryl-CoA epimerase / enoyl-CoA isomerase: fadB (PSHAa0011).
- (S)-3-Hydroxybutanoyl-CoA <=> Acetoacetyl-CoA. (S)-3-Hydroxybutanoyl-CoA + NAD+ <=> Acetoacetyl-CoA + NADH + H+ (R01975, EC 1.1.1.35). Catalysed by 3-hydroxyacyl-CoA dehydrogenase / enoyl-CoA hydratase / 3-hydroxybutyryl-CoA epimerase: fadJ; 3-hydroxyacyl-CoA dehydrogenase / enoyl-CoA hydratase / 3-hydroxybutyryl-CoA epimerase / enoyl-CoA isomerase: fadB.
- Acetoacetyl-CoA => Acetyl-CoA. 2 Acetyl-CoA <=> CoA + Acetoacetyl-CoA (R00238, EC 2.3.1.9). Catalysed by acetyl-CoA C-acetyltransferase: PSHAa0908, atoB (PSHAa1586), atoB (PSHAa1454), PSHAa2128, PSHAa0897.
- (R)-2-Hydroxyglutarate <=> 2-Oxoglutarate (R13036, EC 1.1.-.-). Catalysed by (R)-2-hydroxyglutarate dehydrogenase: ydiJ (PSHAb0556).
- [Dihydrolipoyllysine-residue succinyltransferase] S-glutaryldihydrolipoyllysine => Glutaryl-CoA. Glutaryl-CoA + Enzyme N6-(dihydrolipoyl)lysine <=> CoA + [Dihydrolipoyllysine-residue succinyltransferase] S-glutaryldihydrolipoyllysine (R02571, EC 2.3.1.61). Catalysed by 2-oxoglutarate dehydrogenase E2 component (dihydrolipoamide succinyltransferase): sucB (PSHAa1646).
- Enzyme N6-(dihydrolipoyl)lysine => Enzyme N6-(lipoyl)lysine. Enzyme N6-(dihydrolipoyl)lysine + NAD+ <=> Enzyme N6-(lipoyl)lysine + NADH + H+ (R07618, EC 1.8.1.4). Catalysed by dihydrolipoyl dehydrogenase: PSHAa0758, lpd (PSHAa0393).
